The Consensus Genome-Scale Metabolic Model of Yeast (hongzhonglu/digital_cell_course): Glycerolipid metabolism
Organism: Saccharomyces cerevisiae S288C
119 reactions and 15 genes.

1. alcohol dehydrogenase (glycerol, NADP) (r_0164), EC 1.1.1.-, 1.1.1.21
   D-glyceraldehyde + H+ + NADPH => glycerol + NADP(+)  (cytoplasm)
   Genes: YPR1 [YDR368W] or GRE3 [YHR104W]
   Evidence: PMID 12210903

2. glycerol-3-phosphatase (r_0489), EC 3.1.3.21
   glycerol 3-phosphate + H2O => glycerol + phosphate  (cytoplasm)
   Genes: GPP2 [YER062C] or GPP1 [YIL053W]

3. glycerol-3-phosphate acyltransferase (16:0), ER membrane (r_2308), EC 2.3.1.15, 2.3.1.42
   2 H+ + palmitoyl-CoA + glycerol 3-phosphate => CoA + 1-acyl-sn-glycerol 3-phosphate (16:0)  (endoplasmic reticulum membrane)
   Genes: SCT1 [YBL011W] or GPT2 [YKR067W]
   Evidence: PMID 22345606
   Note: model.S(1281,1000) curated (PR #222)

4. 1-acyl-sn-glycerol-3-phosphate acyltransferase (1-16:0, 2-16:1), ER membrane (r_2332), EC 2.3.1.23, 2.3.1.51
   palmitoleoyl-CoA(4-) + 1-acyl-sn-glycerol 3-phosphate (16:0) => CoA + phosphatidate (1-16:0, 2-16:1)  (endoplasmic reticulum membrane)
   Genes: ALE1 [YOR175C]
   Evidence: PMID 22345606

5. 1-acyl-sn-glycerol-3-phosphate acyltransferase (1-16:0, 2-18:1), ER membrane (r_2333), EC 2.3.1.23, 2.3.1.51
   oleoyl-CoA + 1-acyl-sn-glycerol 3-phosphate (16:0) => CoA + phosphatidate (1-16:0, 2-18:1)  (endoplasmic reticulum membrane)
   Genes: SLC1 [YDL052C] or ALE1 [YOR175C]
   Evidence: PMID 22345606

6. glycerol-3-phosphate acyltransferase (16:1), ER membrane (r_2309), EC 2.3.1.15, 2.3.1.42
   2 H+ + palmitoleoyl-CoA(4-) + glycerol 3-phosphate => CoA + 1-acyl-sn-glycerol 3-phosphate (16:1)  (endoplasmic reticulum membrane)
   Genes: SCT1 [YBL011W] or GPT2 [YKR067W]
   Evidence: PMID 22345606
   Note: model.S(1281,1001) curated (PR #222)

7. 1-acyl-sn-glycerol-3-phosphate acyltransferase (1-16:1, 2-16:1), ER membrane (r_2334), EC 2.3.1.23, 2.3.1.51
   palmitoleoyl-CoA(4-) + 1-acyl-sn-glycerol 3-phosphate (16:1) => CoA + phosphatidate (1-16:1, 2-16:1)  (endoplasmic reticulum membrane)
   Genes: ALE1 [YOR175C]
   Evidence: PMID 22345606

8. PA phosphatase (1-16:1, 2-16:1), ER membrane (r_2346), EC 3.1.3.4
   H2O + phosphatidate (1-16:1, 2-16:1) => 2 H+ + phosphate + diglyceride (1-16:1, 2-16:1)  (endoplasmic reticulum membrane)
   Genes: PAH1 [YMR165C]
   Evidence: PMID 22345606
   Note: model.S(1281,1038) curated (PR #222)

9. diacylglycerol acyltransferase (1-16:1, 2-16:1, 3-16:0), ER membrane (r_2370), EC 2.3.1.20, 2.3.1.22, 2.3.1.26
   palmitoyl-CoA + diglyceride (1-16:1, 2-16:1) => CoA + triglyceride (1-16:1, 2-16:1, 3-16:0)  (endoplasmic reticulum membrane)
   Genes: ARE1 [YCR048W] or ARE2 [YNR019W] or DGA1 [YOR245C]
   Evidence: PMID 22345606

10. diacylglycerol acyltransferase (1-16:1, 2-16:1, 3-16:1), ER membrane (r_2378), EC 2.3.1.20, 2.3.1.22, 2.3.1.26
   palmitoleoyl-CoA(4-) + diglyceride (1-16:1, 2-16:1) => CoA + triglyceride (1-16:1, 2-16:1, 3-16:1)  (endoplasmic reticulum membrane)
   Genes: ARE1 [YCR048W] or ARE2 [YNR019W] or DGA1 [YOR245C]
   Evidence: PMID 22345606

11. diacylglycerol acyltransferase (1-16:1, 2-16:1, 3-18:0), ER membrane (r_2386), EC 2.3.1.20, 2.3.1.22, 2.3.1.26
   stearoyl-CoA + diglyceride (1-16:1, 2-16:1) => CoA + triglyceride (1-16:1, 2-16:1, 3-18:0)  (endoplasmic reticulum membrane)
   Genes: ARE1 [YCR048W] or ARE2 [YNR019W] or DGA1 [YOR245C]
   Evidence: PMID 22345606

12. diacylglycerol acyltransferase (1-16:1, 2-16:1, 3-18:1), ER membrane (r_2394), EC 2.3.1.20, 2.3.1.22, 2.3.1.26
   oleoyl-CoA + diglyceride (1-16:1, 2-16:1) => CoA + triglyceride (1-16:1, 2-16:1, 3-18:1)  (endoplasmic reticulum membrane)
   Genes: ARE1 [YCR048W] or ARE2 [YNR019W] or DGA1 [YOR245C]
   Evidence: PMID 22345606

13. 1-acyl-sn-glycerol-3-phosphate acyltransferase (1-16:1, 2-18:1), ER membrane (r_2335), EC 2.3.1.23, 2.3.1.51
   oleoyl-CoA + 1-acyl-sn-glycerol 3-phosphate (16:1) => CoA + phosphatidate (1-16:1, 2-18:1)  (endoplasmic reticulum membrane)
   Genes: SLC1 [YDL052C] or ALE1 [YOR175C]
   Evidence: PMID 22345606

14. dihydroxyacetone phosphate acyltransferase (16:0), ER membrane (r_2312), EC 2.3.1.15, 2.3.1.42
   2 H+ + palmitoyl-CoA + dihydroxyacetone phosphate => CoA + acylglycerone phosphate (16:0)  (endoplasmic reticulum membrane)
   Genes: SCT1 [YBL011W] or GPT2 [YKR067W]
   Evidence: PMID 22345606
   Note: model.S(1281,1004) curated (PR #222)

15. dihydroxyacetone phosphate acyltransferase (16:1), ER membrane (r_2313), EC 2.3.1.15, 2.3.1.42
   2 H+ + palmitoleoyl-CoA(4-) + dihydroxyacetone phosphate => CoA + acylglycerone phosphate (16:1)  (endoplasmic reticulum membrane)
   Genes: SCT1 [YBL011W] or GPT2 [YKR067W]
   Evidence: PMID 22345606
   Note: model.S(1281,1005) curated (PR #222)

16. dihydroxyacetone phosphate acyltransferase (18:0), ER membrane (r_2314), EC 2.3.1.15, 2.3.1.42
   2 H+ + stearoyl-CoA + dihydroxyacetone phosphate => CoA + acylglycerone phosphate (18:0)  (endoplasmic reticulum membrane)
   Genes: GPT2 [YKR067W]
   Evidence: PMID 22345606
   Note: model.S(1281,1006) curated (PR #222)

17. 1-acyl-sn-glycerol-3-phosphate acyltransferase (1-18:0, 2-16:1), ER membrane (r_2336), EC 2.3.1.23, 2.3.1.51
   palmitoleoyl-CoA(4-) + 1-acyl-sn-glycerol 3-phosphate (18:0) => CoA + phosphatidate (1-18:0, 2-16:1)  (endoplasmic reticulum membrane)
   Genes: ALE1 [YOR175C]
   Evidence: PMID 22345606

18. 1-acyl-sn-glycerol-3-phosphate acyltransferase (1-18:0, 2-18:1), ER membrane (r_2337), EC 2.3.1.23, 2.3.1.51
   oleoyl-CoA + 1-acyl-sn-glycerol 3-phosphate (18:0) => CoA + phosphatidate (1-18:0, 2-18:1)  (endoplasmic reticulum membrane)
   Genes: SLC1 [YDL052C] or ALE1 [YOR175C]
   Evidence: PMID 22345606

19. 1-acyl-sn-glycerol-3-phosphate acyltransferase (1-18:1, 2-16:1), ER membrane (r_2338), EC 2.3.1.23, 2.3.1.51
   palmitoleoyl-CoA(4-) + 1-acyl-sn-glycerol 3-phosphate (18:1) => CoA + phosphatidate (1-18:1, 2-16:1)  (endoplasmic reticulum membrane)
   Genes: ALE1 [YOR175C]
   Evidence: PMID 22345606

20. 1-acyl-sn-glycerol-3-phosphate acyltransferase (1-18:1, 2-18:1), ER membrane (r_2339), EC 2.3.1.23, 2.3.1.51
   oleoyl-CoA + 1-acyl-sn-glycerol 3-phosphate (18:1) => CoA + phosphatidate (1-18:1, 2-18:1)  (endoplasmic reticulum membrane)
   Genes: SLC1 [YDL052C] or ALE1 [YOR175C]
   Evidence: PMID 22345606

21. 1-acyl-sn-glycerol-3-phosphate acyltransferase (1-18:0, 2-18:1), lipid particle (r_2342), EC 2.3.1.51, 3.1.1.3
   oleoyl-CoA + 1-acyl-sn-glycerol 3-phosphate (18:0) => CoA + phosphatidate (1-18:0, 2-18:1)  (lipid particle)
   Genes: SLC1 [YDL052C] or TGL4 [YKR089C] or TGL5 [YOR081C]
   Evidence: PMID 22345606

22. diacylglycerol acyltransferase (1-16:0, 2-16:1, 3-16:0), ER membrane (r_2368), EC 2.3.1.20, 2.3.1.22, 2.3.1.26
   palmitoyl-CoA + diglyceride (1-16:0, 2-16:1) => CoA + triglyceride (1-16:0, 2-16:1, 3-16:0)  (endoplasmic reticulum membrane)
   Genes: ARE1 [YCR048W] or ARE2 [YNR019W] or DGA1 [YOR245C]
   Evidence: PMID 22345606

23. diacylglycerol acyltransferase (1-16:0, 2-18:1, 3-16:0), ER membrane (r_2369), EC 2.3.1.20, 2.3.1.22, 2.3.1.26
   palmitoyl-CoA + diglyceride (1-16:0, 2-18:1) => CoA + triglyceride (1-16:0, 2-18:1, 3-16:0)  (endoplasmic reticulum membrane)
   Genes: ARE1 [YCR048W] or ARE2 [YNR019W] or DGA1 [YOR245C]
   Evidence: PMID 22345606

24. diacylglycerol acyltransferase (1-16:1, 2-18:1, 3-16:0), ER membrane (r_2371), EC 2.3.1.20, 2.3.1.22, 2.3.1.26
   palmitoyl-CoA + diglyceride (1-16:1, 2-18:1) => CoA + triglyceride (1-16:1, 2-18:1, 3-16:0)  (endoplasmic reticulum membrane)
   Genes: ARE1 [YCR048W] or ARE2 [YNR019W] or DGA1 [YOR245C]
   Evidence: PMID 22345606

25. diacylglycerol acyltransferase (1-18:0, 2-16:1, 3-16:0), ER membrane (r_2372), EC 2.3.1.20, 2.3.1.22, 2.3.1.26
   palmitoyl-CoA + diglyceride (1-18:0, 2-16:1) => CoA + triglyceride (1-18:0, 2-16:1, 3-16:0)  (endoplasmic reticulum membrane)
   Genes: ARE1 [YCR048W] or ARE2 [YNR019W] or DGA1 [YOR245C]
   Evidence: PMID 22345606

26. diacylglycerol acyltransferase (1-18:0, 2-18:1, 3-16:0), ER membrane (r_2373), EC 2.3.1.20, 2.3.1.22, 2.3.1.26
   palmitoyl-CoA + diglyceride (1-18:0, 2-18:1) => CoA + triglyceride (1-18:0, 2-18:1, 3-16:0)  (endoplasmic reticulum membrane)
   Genes: ARE1 [YCR048W] or ARE2 [YNR019W] or DGA1 [YOR245C]
   Evidence: PMID 22345606

27. diacylglycerol acyltransferase (1-18:1, 2-16:1, 3-16:0), ER membrane (r_2374), EC 2.3.1.20, 2.3.1.22, 2.3.1.26
   palmitoyl-CoA + diglyceride (1-18:1, 2-16:1) => CoA + triglyceride (1-18:1, 2-16:1, 3-16:0)  (endoplasmic reticulum membrane)
   Genes: ARE1 [YCR048W] or ARE2 [YNR019W] or DGA1 [YOR245C]
   Evidence: PMID 22345606

28. diacylglycerol acyltransferase (1-18:1, 2-18:1, 3-16:0), ER membrane (r_2375), EC 2.3.1.20, 2.3.1.22, 2.3.1.26
   palmitoyl-CoA + diglyceride (1-18:1, 2-18:1) => CoA + triglyceride (1-18:1, 2-18:1, 3-16:0)  (endoplasmic reticulum membrane)
   Genes: ARE1 [YCR048W] or ARE2 [YNR019W] or DGA1 [YOR245C]
   Evidence: PMID 22345606

29. diacylglycerol acyltransferase (1-16:0, 2-16:1, 3-16:1), ER membrane (r_2376), EC 2.3.1.20, 2.3.1.22, 2.3.1.26
   palmitoleoyl-CoA(4-) + diglyceride (1-16:0, 2-16:1) => CoA + triglyceride (1-16:0, 2-16:1, 3-16:1)  (endoplasmic reticulum membrane)
   Genes: ARE1 [YCR048W] or ARE2 [YNR019W] or DGA1 [YOR245C]
   Evidence: PMID 22345606

30. diacylglycerol acyltransferase (1-16:0, 2-18:1, 3-16:1), ER membrane (r_2377), EC 2.3.1.20, 2.3.1.22, 2.3.1.26
   palmitoleoyl-CoA(4-) + diglyceride (1-16:0, 2-18:1) => CoA + triglyceride (1-16:0, 2-18:1, 3-16:1)  (endoplasmic reticulum membrane)
   Genes: ARE1 [YCR048W] or ARE2 [YNR019W] or DGA1 [YOR245C]
   Evidence: PMID 22345606

31. diacylglycerol acyltransferase (1-16:1, 2-18:1, 3-16:1), ER membrane (r_2379), EC 2.3.1.20, 2.3.1.22, 2.3.1.26
   palmitoleoyl-CoA(4-) + diglyceride (1-16:1, 2-18:1) => CoA + triglyceride (1-16:1, 2-18:1, 3-16:1)  (endoplasmic reticulum membrane)
   Genes: ARE1 [YCR048W] or ARE2 [YNR019W] or DGA1 [YOR245C]
   Evidence: PMID 22345606

32. diacylglycerol acyltransferase (1-18:0, 2-16:1, 3-16:1), ER membrane (r_2380), EC 2.3.1.20, 2.3.1.22, 2.3.1.26
   palmitoleoyl-CoA(4-) + diglyceride (1-18:0, 2-16:1) => CoA + triglyceride (1-18:0, 2-16:1, 3-16:1)  (endoplasmic reticulum membrane)
   Genes: ARE1 [YCR048W] or ARE2 [YNR019W] or DGA1 [YOR245C]
   Evidence: PMID 22345606

33. diacylglycerol acyltransferase (1-18:0, 2-18:1, 3-16:1), ER membrane (r_2381), EC 2.3.1.20, 2.3.1.22, 2.3.1.26
   palmitoleoyl-CoA(4-) + diglyceride (1-18:0, 2-18:1) => CoA + triglyceride (1-18:0, 2-18:1, 3-16:1)  (endoplasmic reticulum membrane)
   Genes: ARE1 [YCR048W] or ARE2 [YNR019W] or DGA1 [YOR245C]
   Evidence: PMID 22345606

34. diacylglycerol acyltransferase (1-18:1, 2-16:1, 3-16:1), ER membrane (r_2382), EC 2.3.1.20, 2.3.1.22, 2.3.1.26
   palmitoleoyl-CoA(4-) + diglyceride (1-18:1, 2-16:1) => CoA + triglyceride (1-18:1, 2-16:1, 3-16:1)  (endoplasmic reticulum membrane)
   Genes: ARE1 [YCR048W] or ARE2 [YNR019W] or DGA1 [YOR245C]
   Evidence: PMID 22345606

35. diacylglycerol acyltransferase (1-18:1, 2-18:1, 3-16:1), ER membrane (r_2383), EC 2.3.1.20, 2.3.1.22, 2.3.1.26
   palmitoleoyl-CoA(4-) + diglyceride (1-18:1, 2-18:1) => CoA + triglyceride (1-18:1, 2-18:1, 3-16:1)  (endoplasmic reticulum membrane)
   Genes: ARE1 [YCR048W] or ARE2 [YNR019W] or DGA1 [YOR245C]
   Evidence: PMID 22345606

36. diacylglycerol acyltransferase (1-16:0, 2-16:1, 3-18:0), ER membrane (r_2384), EC 2.3.1.20, 2.3.1.22, 2.3.1.26
   stearoyl-CoA + diglyceride (1-16:0, 2-16:1) => CoA + triglyceride (1-16:0, 2-16:1, 3-18:0)  (endoplasmic reticulum membrane)
   Genes: ARE1 [YCR048W] or ARE2 [YNR019W] or DGA1 [YOR245C]
   Evidence: PMID 22345606

37. diacylglycerol acyltransferase (1-16:0, 2-18:1, 3-18:0), ER membrane (r_2385), EC 2.3.1.20, 2.3.1.22, 2.3.1.26
   stearoyl-CoA + diglyceride (1-16:0, 2-18:1) => CoA + triglyceride (1-16:0, 2-18:1, 3-18:0)  (endoplasmic reticulum membrane)
   Genes: ARE1 [YCR048W] or ARE2 [YNR019W] or DGA1 [YOR245C]
   Evidence: PMID 22345606

38. diacylglycerol acyltransferase (1-16:1, 2-18:1, 3-18:0), ER membrane (r_2387), EC 2.3.1.20, 2.3.1.22, 2.3.1.26
   stearoyl-CoA + diglyceride (1-16:1, 2-18:1) => CoA + triglyceride (1-16:1, 2-18:1, 3-18:0)  (endoplasmic reticulum membrane)
   Genes: ARE1 [YCR048W] or ARE2 [YNR019W] or DGA1 [YOR245C]
   Evidence: PMID 22345606

39. diacylglycerol acyltransferase (1-18:0, 2-16:1, 3-18:0), ER membrane (r_2388), EC 2.3.1.20, 2.3.1.22, 2.3.1.26
   stearoyl-CoA + diglyceride (1-18:0, 2-16:1) => CoA + triglyceride (1-18:0, 2-16:1, 3-18:0)  (endoplasmic reticulum membrane)
   Genes: ARE1 [YCR048W] or ARE2 [YNR019W] or DGA1 [YOR245C]
   Evidence: PMID 22345606

40. diacylglycerol acyltransferase (1-18:0, 2-18:1, 3-18:0), ER membrane (r_2389), EC 2.3.1.20, 2.3.1.22, 2.3.1.26
   stearoyl-CoA + diglyceride (1-18:0, 2-18:1) => CoA + triglyceride (1-18:0, 2-18:1, 3-18:0)  (endoplasmic reticulum membrane)
   Genes: ARE1 [YCR048W] or ARE2 [YNR019W] or DGA1 [YOR245C]
   Evidence: PMID 22345606

41. diacylglycerol acyltransferase (1-18:1, 2-16:1, 3-18:0), ER membrane (r_2390), EC 2.3.1.20, 2.3.1.22, 2.3.1.26
   stearoyl-CoA + diglyceride (1-18:1, 2-16:1) => CoA + triglyceride (1-18:1, 2-16:1, 3-18:0)  (endoplasmic reticulum membrane)
   Genes: ARE1 [YCR048W] or ARE2 [YNR019W] or DGA1 [YOR245C]
   Evidence: PMID 22345606

42. diacylglycerol acyltransferase (1-18:1, 2-18:1, 3-18:0), ER membrane (r_2391), EC 2.3.1.20, 2.3.1.22, 2.3.1.26
   stearoyl-CoA + diglyceride (1-18:1, 2-18:1) => CoA + triglyceride (1-18:1, 2-18:1, 3-18:0)  (endoplasmic reticulum membrane)
   Genes: ARE1 [YCR048W] or ARE2 [YNR019W] or DGA1 [YOR245C]
   Evidence: PMID 22345606

43. diacylglycerol acyltransferase (1-16:0, 2-16:1, 3-18:1), ER membrane (r_2392), EC 2.3.1.20, 2.3.1.22, 2.3.1.26
   oleoyl-CoA + diglyceride (1-16:0, 2-16:1) => CoA + triglyceride (1-16:0, 2-16:1, 3-18:1)  (endoplasmic reticulum membrane)
   Genes: ARE1 [YCR048W] or ARE2 [YNR019W] or DGA1 [YOR245C]
   Evidence: PMID 22345606

44. diacylglycerol acyltransferase (1-16:0, 2-18:1, 3-18:1), ER membrane (r_2393), EC 2.3.1.20, 2.3.1.22, 2.3.1.26
   oleoyl-CoA + diglyceride (1-16:0, 2-18:1) => CoA + triglyceride (1-16:0, 2-18:1, 3-18:1)  (endoplasmic reticulum membrane)
   Genes: ARE1 [YCR048W] or ARE2 [YNR019W] or DGA1 [YOR245C]
   Evidence: PMID 22345606

45. diacylglycerol acyltransferase (1-16:1, 2-18:1, 3-18:1), ER membrane (r_2395), EC 2.3.1.20, 2.3.1.22, 2.3.1.26
   oleoyl-CoA + diglyceride (1-16:1, 2-18:1) => CoA + triglyceride (1-16:1, 2-18:1, 3-18:1)  (endoplasmic reticulum membrane)
   Genes: ARE1 [YCR048W] or ARE2 [YNR019W] or DGA1 [YOR245C]
   Evidence: PMID 22345606

46. diacylglycerol acyltransferase (1-18:0, 2-16:1, 3-18:1), ER membrane (r_2396), EC 2.3.1.20, 2.3.1.22, 2.3.1.26
   oleoyl-CoA + diglyceride (1-18:0, 2-16:1) => CoA + triglyceride (1-18:0, 2-16:1, 3-18:1)  (endoplasmic reticulum membrane)
   Genes: ARE1 [YCR048W] or ARE2 [YNR019W] or DGA1 [YOR245C]
   Evidence: PMID 22345606

47. diacylglycerol acyltransferase (1-18:0, 2-18:1, 3-18:1), ER membrane (r_2397), EC 2.3.1.20, 2.3.1.22, 2.3.1.26
   oleoyl-CoA + diglyceride (1-18:0, 2-18:1) => CoA + triglyceride (1-18:0, 2-18:1, 3-18:1)  (endoplasmic reticulum membrane)
   Genes: ARE1 [YCR048W] or ARE2 [YNR019W] or DGA1 [YOR245C]
   Evidence: PMID 22345606

48. diacylglycerol acyltransferase (1-18:1, 2-16:1, 3-18:1), ER membrane (r_2398), EC 2.3.1.20, 2.3.1.22, 2.3.1.26
   oleoyl-CoA + diglyceride (1-18:1, 2-16:1) => CoA + triglyceride (1-18:1, 2-16:1, 3-18:1)  (endoplasmic reticulum membrane)
   Genes: ARE1 [YCR048W] or ARE2 [YNR019W] or DGA1 [YOR245C]
   Evidence: PMID 22345606

49. diacylglycerol acyltransferase (1-18:1, 2-18:1, 3-18:1), ER membrane (r_2399), EC 2.3.1.20, 2.3.1.22, 2.3.1.26
   oleoyl-CoA + diglyceride (1-18:1, 2-18:1) => CoA + triglyceride (1-18:1, 2-18:1, 3-18:1)  (endoplasmic reticulum membrane)
   Genes: ARE1 [YCR048W] or ARE2 [YNR019W] or DGA1 [YOR245C]
   Evidence: PMID 22345606

50. diacylglycerol acyltransferase (1-16:0, 2-16:1, 3-16:0), lipid particle (r_2400), EC 2.3.1.20, 2.3.1.22
   palmitoyl-CoA + diglyceride (1-16:0, 2-16:1) => CoA + triglyceride (1-16:0, 2-16:1, 3-16:0)  (lipid particle)
   Genes: DGA1 [YOR245C]
   Evidence: PMID 22345606

51. diacylglycerol acyltransferase (1-16:0, 2-18:1, 3-16:0), lipid particle (r_2401), EC 2.3.1.20, 2.3.1.22
   palmitoyl-CoA + diglyceride (1-16:0, 2-18:1) => CoA + triglyceride (1-16:0, 2-18:1, 3-16:0)  (lipid particle)
   Genes: DGA1 [YOR245C]
   Evidence: PMID 22345606

52. diacylglycerol acyltransferase (1-16:1, 2-16:1, 3-16:0), lipid particle (r_2402), EC 2.3.1.20, 2.3.1.22
   palmitoyl-CoA + diglyceride (1-16:1, 2-16:1) => CoA + triglyceride (1-16:1, 2-16:1, 3-16:0)  (lipid particle)
   Genes: DGA1 [YOR245C]
   Evidence: PMID 22345606

53. diacylglycerol acyltransferase (1-16:1, 2-18:1, 3-16:0), lipid particle (r_2403), EC 2.3.1.20, 2.3.1.22
   palmitoyl-CoA + diglyceride (1-16:1, 2-18:1) => CoA + triglyceride (1-16:1, 2-18:1, 3-16:0)  (lipid particle)
   Genes: DGA1 [YOR245C]
   Evidence: PMID 22345606

54. diacylglycerol acyltransferase (1-18:0, 2-16:1, 3-16:0), lipid particle (r_2404), EC 2.3.1.20, 2.3.1.22
   palmitoyl-CoA + diglyceride (1-18:0, 2-16:1) => CoA + triglyceride (1-18:0, 2-16:1, 3-16:0)  (lipid particle)
   Genes: DGA1 [YOR245C]
   Evidence: PMID 22345606

55. diacylglycerol acyltransferase (1-18:0, 2-18:1, 3-16:0), lipid particle (r_2405), EC 2.3.1.20, 2.3.1.22
   palmitoyl-CoA + diglyceride (1-18:0, 2-18:1) => CoA + triglyceride (1-18:0, 2-18:1, 3-16:0)  (lipid particle)
   Genes: DGA1 [YOR245C]
   Evidence: PMID 22345606

56. diacylglycerol acyltransferase (1-18:1, 2-16:1, 3-16:0), lipid particle (r_2406), EC 2.3.1.20, 2.3.1.22
   palmitoyl-CoA + diglyceride (1-18:1, 2-16:1) => CoA + triglyceride (1-18:1, 2-16:1, 3-16:0)  (lipid particle)
   Genes: DGA1 [YOR245C]
   Evidence: PMID 22345606

57. diacylglycerol acyltransferase (1-18:1, 2-18:1, 3-16:0), lipid particle (r_2407), EC 2.3.1.20, 2.3.1.22
   palmitoyl-CoA + diglyceride (1-18:1, 2-18:1) => CoA + triglyceride (1-18:1, 2-18:1, 3-16:0)  (lipid particle)
   Genes: DGA1 [YOR245C]
   Evidence: PMID 22345606

58. diacylglycerol acyltransferase (1-16:0, 2-16:1, 3-16:1), lipid particle (r_2408), EC 2.3.1.20, 2.3.1.22
   palmitoleoyl-CoA(4-) + diglyceride (1-16:0, 2-16:1) => CoA + triglyceride (1-16:0, 2-16:1, 3-16:1)  (lipid particle)
   Genes: DGA1 [YOR245C]
   Evidence: PMID 22345606

59. diacylglycerol acyltransferase (1-16:0, 2-18:1, 3-16:1), lipid particle (r_2409), EC 2.3.1.20, 2.3.1.22
   palmitoleoyl-CoA(4-) + diglyceride (1-16:0, 2-18:1) => CoA + triglyceride (1-16:0, 2-18:1, 3-16:1)  (lipid particle)
   Genes: DGA1 [YOR245C]
   Evidence: PMID 22345606

60. diacylglycerol acyltransferase (1-16:1, 2-16:1, 3-16:1), lipid particle (r_2410), EC 2.3.1.20, 2.3.1.22
   palmitoleoyl-CoA(4-) + diglyceride (1-16:1, 2-16:1) => CoA + triglyceride (1-16:1, 2-16:1, 3-16:1)  (lipid particle)
   Genes: DGA1 [YOR245C]
   Evidence: PMID 22345606

61. diacylglycerol acyltransferase (1-16:1, 2-18:1, 3-16:1), lipid particle (r_2411), EC 2.3.1.20, 2.3.1.22
   palmitoleoyl-CoA(4-) + diglyceride (1-16:1, 2-18:1) => CoA + triglyceride (1-16:1, 2-18:1, 3-16:1)  (lipid particle)
   Genes: DGA1 [YOR245C]
   Evidence: PMID 22345606

62. diacylglycerol acyltransferase (1-18:0, 2-16:1, 3-16:1), lipid particle (r_2412), EC 2.3.1.20, 2.3.1.22
   palmitoleoyl-CoA(4-) + diglyceride (1-18:0, 2-16:1) => CoA + triglyceride (1-18:0, 2-16:1, 3-16:1)  (lipid particle)
   Genes: DGA1 [YOR245C]
   Evidence: PMID 22345606

63. diacylglycerol acyltransferase (1-18:0, 2-18:1, 3-16:1), lipid particle (r_2413), EC 2.3.1.20, 2.3.1.22
   palmitoleoyl-CoA(4-) + diglyceride (1-18:0, 2-18:1) => CoA + triglyceride (1-18:0, 2-18:1, 3-16:1)  (lipid particle)
   Genes: DGA1 [YOR245C]
   Evidence: PMID 22345606

64. diacylglycerol acyltransferase (1-18:1, 2-16:1, 3-16:1), lipid particle (r_2414), EC 2.3.1.20, 2.3.1.22
   palmitoleoyl-CoA(4-) + diglyceride (1-18:1, 2-16:1) => CoA + triglyceride (1-18:1, 2-16:1, 3-16:1)  (lipid particle)
   Genes: DGA1 [YOR245C]
   Evidence: PMID 22345606

65. diacylglycerol acyltransferase (1-18:1, 2-18:1, 3-16:1), lipid particle (r_2415), EC 2.3.1.20, 2.3.1.22
   palmitoleoyl-CoA(4-) + diglyceride (1-18:1, 2-18:1) => CoA + triglyceride (1-18:1, 2-18:1, 3-16:1)  (lipid particle)
   Genes: DGA1 [YOR245C]
   Evidence: PMID 22345606

66. diacylglycerol acyltransferase (1-16:0, 2-16:1, 3-18:0), lipid particle (r_2416), EC 2.3.1.20, 2.3.1.22
   stearoyl-CoA + diglyceride (1-16:0, 2-16:1) => CoA + triglyceride (1-16:0, 2-16:1, 3-18:0)  (lipid particle)
   Genes: DGA1 [YOR245C]
   Evidence: PMID 22345606

67. diacylglycerol acyltransferase (1-16:0, 2-18:1, 3-18:0), lipid particle (r_2417), EC 2.3.1.20, 2.3.1.22
   stearoyl-CoA + diglyceride (1-16:0, 2-18:1) => CoA + triglyceride (1-16:0, 2-18:1, 3-18:0)  (lipid particle)
   Genes: DGA1 [YOR245C]
   Evidence: PMID 22345606

68. diacylglycerol acyltransferase (1-16:1, 2-16:1, 3-18:0), lipid particle (r_2418), EC 2.3.1.20, 2.3.1.22
   stearoyl-CoA + diglyceride (1-16:1, 2-16:1) => CoA + triglyceride (1-16:1, 2-16:1, 3-18:0)  (lipid particle)
   Genes: DGA1 [YOR245C]
   Evidence: PMID 22345606

69. diacylglycerol acyltransferase (1-16:1, 2-18:1, 3-18:0), lipid particle (r_2419), EC 2.3.1.20, 2.3.1.22
   stearoyl-CoA + diglyceride (1-16:1, 2-18:1) => CoA + triglyceride (1-16:1, 2-18:1, 3-18:0)  (lipid particle)
   Genes: DGA1 [YOR245C]
   Evidence: PMID 22345606

70. diacylglycerol acyltransferase (1-18:0, 2-16:1, 3-18:0), lipid particle (r_2420), EC 2.3.1.20, 2.3.1.22
   stearoyl-CoA + diglyceride (1-18:0, 2-16:1) => CoA + triglyceride (1-18:0, 2-16:1, 3-18:0)  (lipid particle)
   Genes: DGA1 [YOR245C]
   Evidence: PMID 22345606

71. diacylglycerol acyltransferase (1-18:0, 2-18:1, 3-18:0), lipid particle (r_2421), EC 2.3.1.20, 2.3.1.22
   stearoyl-CoA + diglyceride (1-18:0, 2-18:1) => CoA + triglyceride (1-18:0, 2-18:1, 3-18:0)  (lipid particle)
   Genes: DGA1 [YOR245C]
   Evidence: PMID 22345606

72. diacylglycerol acyltransferase (1-18:1, 2-16:1, 3-18:0), lipid particle (r_2422), EC 2.3.1.20, 2.3.1.22
   stearoyl-CoA + diglyceride (1-18:1, 2-16:1) => CoA + triglyceride (1-18:1, 2-16:1, 3-18:0)  (lipid particle)
   Genes: DGA1 [YOR245C]
   Evidence: PMID 22345606

73. diacylglycerol acyltransferase (1-18:1, 2-18:1, 3-18:0), lipid particle (r_2423), EC 2.3.1.20, 2.3.1.22
   stearoyl-CoA + diglyceride (1-18:1, 2-18:1) => CoA + triglyceride (1-18:1, 2-18:1, 3-18:0)  (lipid particle)
   Genes: DGA1 [YOR245C]
   Evidence: PMID 22345606

74. diacylglycerol acyltransferase (1-16:0, 2-16:1, 3-18:1), lipid particle (r_2424), EC 2.3.1.20, 2.3.1.22
   oleoyl-CoA + diglyceride (1-16:0, 2-16:1) => CoA + triglyceride (1-16:0, 2-16:1, 3-18:1)  (lipid particle)
   Genes: DGA1 [YOR245C]
   Evidence: PMID 22345606

75. diacylglycerol acyltransferase (1-16:0, 2-18:1, 3-18:1), lipid particle (r_2425), EC 2.3.1.20, 2.3.1.22
   oleoyl-CoA + diglyceride (1-16:0, 2-18:1) => CoA + triglyceride (1-16:0, 2-18:1, 3-18:1)  (lipid particle)
   Genes: DGA1 [YOR245C]
   Evidence: PMID 22345606

76. diacylglycerol acyltransferase (1-16:1, 2-16:1, 3-18:1), lipid particle (r_2426), EC 2.3.1.20, 2.3.1.22
   oleoyl-CoA + diglyceride (1-16:1, 2-16:1) => CoA + triglyceride (1-16:1, 2-16:1, 3-18:1)  (lipid particle)
   Genes: DGA1 [YOR245C]
   Evidence: PMID 22345606

77. diacylglycerol acyltransferase (1-16:1, 2-18:1, 3-18:1), lipid particle (r_2427), EC 2.3.1.20, 2.3.1.22
   oleoyl-CoA + diglyceride (1-16:1, 2-18:1) => CoA + triglyceride (1-16:1, 2-18:1, 3-18:1)  (lipid particle)
   Genes: DGA1 [YOR245C]
   Evidence: PMID 22345606

78. diacylglycerol acyltransferase (1-18:0, 2-16:1, 3-18:1), lipid particle (r_2428), EC 2.3.1.20, 2.3.1.22
   oleoyl-CoA + diglyceride (1-18:0, 2-16:1) => CoA + triglyceride (1-18:0, 2-16:1, 3-18:1)  (lipid particle)
   Genes: DGA1 [YOR245C]
   Evidence: PMID 22345606

79. diacylglycerol acyltransferase (1-18:0, 2-18:1, 3-18:1), lipid particle (r_2429), EC 2.3.1.20, 2.3.1.22
   oleoyl-CoA + diglyceride (1-18:0, 2-18:1) => CoA + triglyceride (1-18:0, 2-18:1, 3-18:1)  (lipid particle)
   Genes: DGA1 [YOR245C]
   Evidence: PMID 22345606

80. diacylglycerol acyltransferase (1-18:1, 2-16:1, 3-18:1), lipid particle (r_2430), EC 2.3.1.20, 2.3.1.22
   oleoyl-CoA + diglyceride (1-18:1, 2-16:1) => CoA + triglyceride (1-18:1, 2-16:1, 3-18:1)  (lipid particle)
   Genes: DGA1 [YOR245C]
   Evidence: PMID 22345606

81. diacylglycerol acyltransferase (1-18:1, 2-18:1, 3-18:1), lipid particle (r_2431), EC 2.3.1.20, 2.3.1.22
   oleoyl-CoA + diglyceride (1-18:1, 2-18:1) => CoA + triglyceride (1-18:1, 2-18:1, 3-18:1)  (lipid particle)
   Genes: DGA1 [YOR245C]
   Evidence: PMID 22345606

82. lysoPA phosphatase (16:0), Golgi membrane (r_3248), EC 3.1.3.-, 3.1.3.4
   H2O + 1-acyl-sn-glycerol 3-phosphate (16:0) => phosphate + 2 H+ + 1-monoglyceride (16:0)  (Golgi membrane)
   Genes: LPP1 [YDR503C]
   Evidence: PMID 22345606
   Note: model.S(1640,1922) curated (PR #222)

83. lysoPA phosphatase (16:1), Golgi membrane (r_3249), EC 3.1.3.-, 3.1.3.4
   H2O + 1-acyl-sn-glycerol 3-phosphate (16:1) => phosphate + 2 H+ + 1-monoglyceride (16:1)  (Golgi membrane)
   Genes: LPP1 [YDR503C]
   Evidence: PMID 22345606
   Note: model.S(1640,1923) curated (PR #222)

84. lysoPA phosphatase (18:0), Golgi membrane (r_3250), EC 3.1.3.-, 3.1.3.4
   H2O + 1-acyl-sn-glycerol 3-phosphate (18:0) => phosphate + 2 H+ + 1-monoglyceride (18:0)  (Golgi membrane)
   Genes: LPP1 [YDR503C]
   Evidence: PMID 22345606
   Note: model.S(1640,1924) curated (PR #222)

85. lysoPA phosphatase (18:1), Golgi membrane (r_3251), EC 3.1.3.-, 3.1.3.4
   H2O + 1-acyl-sn-glycerol 3-phosphate (18:1) => phosphate + 2 H+ + 1-monoglyceride (18:1)  (Golgi membrane)
   Genes: LPP1 [YDR503C]
   Evidence: PMID 22345606
   Note: model.S(1640,1925) curated (PR #222)

86. PA kinase (1-16:0, 2-16:1), vacuolar membrane (r_3340)
   phosphatidate (1-16:0, 2-16:1) + H+ + ATP <=> ADP + 1,2-diacylglycerol 3-diphosphate (1-16:0, 2-16:1)  (vacuolar membrane)
   Note: model.S(1658,2942) curated (PR #222)

87. PA kinase (1-16:1, 2-16:1), vacuolar membrane (r_3341)
   phosphatidate (1-16:1, 2-16:1) + H+ + ATP <=> ADP + 1,2-diacylglycerol 3-diphosphate (1-16:1, 2-16:1)  (vacuolar membrane)
   Note: model.S(1658,2943) curated (PR #222)

88. PA kinase (1-18:0, 2-16:1), vacuolar membrane (r_3342)
   phosphatidate (1-18:0, 2-16:1) + H+ + ATP <=> ADP + 1,2-diacylglycerol 3-diphosphate (1-18:0, 2-16:1)  (vacuolar membrane)
   Note: model.S(1658,2944) curated (PR #222)

89. PA kinase (1-18:1, 2-16:1), vacuolar membrane (r_3343)
   phosphatidate (1-18:1, 2-16:1) + H+ + ATP <=> ADP + 1,2-diacylglycerol 3-diphosphate (1-18:1, 2-16:1)  (vacuolar membrane)
   Note: model.S(1658,2945) curated (PR #222)

90. PA kinase (1-16:0, 2-18:1), vacuolar membrane (r_3344)
   phosphatidate (1-16:0, 2-18:1) + H+ + ATP <=> ADP + 1,2-diacylglycerol 3-diphosphate (1-16:0, 2-18:1)  (vacuolar membrane)
   Note: model.S(1658,2946) curated (PR #222)

91. PA kinase (1-16:1, 2-18:1), vacuolar membrane (r_3345)
   phosphatidate (1-16:1, 2-18:1) + H+ + ATP <=> ADP + 1,2-diacylglycerol 3-diphosphate (1-16:1, 2-18:1)  (vacuolar membrane)
   Note: model.S(1658,2947) curated (PR #222)

92. PA kinase (1-18:0, 2-18:1), vacuolar membrane (r_3346)
   phosphatidate (1-18:0, 2-18:1) + H+ + ATP <=> ADP + 1,2-diacylglycerol 3-diphosphate (1-18:0, 2-18:1)  (vacuolar membrane)
   Note: model.S(1658,2948) curated (PR #222)

93. PA kinase (1-18:1, 2-18:1), vacuolar membrane (r_3347)
   phosphatidate (1-18:1, 2-18:1) + H+ + ATP <=> ADP + 1,2-diacylglycerol 3-diphosphate (1-18:1, 2-18:1)  (vacuolar membrane)
   Note: model.S(1658,2949) curated (PR #222)

94. Glycerol-2-phosphate phosphohydrolase (r_4342), EC 3.1.3.19
   H2O + glycerol 2-phosphate(2-) => glycerol + phosphate  (cytoplasm)
   Note: added after the Biolog update (PR #149); rhea:13105;glycerol 2-phosphate(2-)_P Source

95. glycerol-1-phosphate phosphohydrolase (r_4435)
   H2O + glycerol 1-phosphate => glycerol + phosphate  (cytoplasm)
   Genes: GPP1 [YIL053W] or GPP2 [YER062C]
   Note: added after the Biolog update (PR #149); glycerol 1-phosphate_P Source

96. PA phosphatase (1-16:0, 2-16:1), Golgi membrane (r_2360), EC 3.1.3.-, 3.1.3.4
   phosphatidate (1-16:0, 2-16:1) + H2O => phosphate + diglyceride (1-16:0, 2-16:1) + 2 H+  (Golgi membrane)
   Genes: LPP1 [YDR503C]
   Evidence: PMID 22345606
   Note: model.S(1640,1052) curated (PR #222)

97. PA phosphatase (1-16:0, 2-18:1), Golgi membrane (r_2361), EC 3.1.3.-, 3.1.3.4
   H2O + phosphatidate (1-16:0, 2-18:1) => phosphate + diglyceride (1-16:0, 2-18:1) + 2 H+  (Golgi membrane)
   Genes: LPP1 [YDR503C]
   Evidence: PMID 22345606
   Note: model.S(1640,1053) curated (PR #222)

98. PA phosphatase (1-16:1, 2-16:1), Golgi membrane (r_2362), EC 3.1.3.-, 3.1.3.4
   H2O + phosphatidate (1-16:1, 2-16:1) => phosphate + diglyceride (1-16:1, 2-16:1) + 2 H+  (Golgi membrane)
   Genes: LPP1 [YDR503C]
   Evidence: PMID 22345606
   Note: model.S(1640,1054) curated (PR #222)

99. PA phosphatase (1-16:1, 2-18:1), Golgi membrane (r_2363), EC 3.1.3.-, 3.1.3.4
   H2O + phosphatidate (1-16:1, 2-18:1) => phosphate + diglyceride (1-16:1, 2-18:1) + 2 H+  (Golgi membrane)
   Genes: LPP1 [YDR503C]
   Evidence: PMID 22345606
   Note: model.S(1640,1055) curated (PR #222)

100. PA phosphatase (1-18:0, 2-16:1), Golgi membrane (r_2364), EC 3.1.3.-, 3.1.3.4
   H2O + phosphatidate (1-18:0, 2-16:1) => phosphate + diglyceride (1-18:0, 2-16:1) + 2 H+  (Golgi membrane)
   Genes: LPP1 [YDR503C]
   Evidence: PMID 22345606
   Note: model.S(1640,1056) curated (PR #222)

101. PA phosphatase (1-18:0, 2-18:1), Golgi membrane (r_2365), EC 3.1.3.-, 3.1.3.4
   H2O + phosphatidate (1-18:0, 2-18:1) => phosphate + diglyceride (1-18:0, 2-18:1) + 2 H+  (Golgi membrane)
   Genes: LPP1 [YDR503C]
   Evidence: PMID 22345606
   Note: model.S(1640,1057) curated (PR #222)

102. PA phosphatase (1-18:1, 2-16:1), Golgi membrane (r_2366), EC 3.1.3.-, 3.1.3.4
   H2O + phosphatidate (1-18:1, 2-16:1) => phosphate + diglyceride (1-18:1, 2-16:1) + 2 H+  (Golgi membrane)
   Genes: LPP1 [YDR503C]
   Evidence: PMID 22345606
   Note: model.S(1640,1058) curated (PR #222)

103. PA phosphatase (1-18:1, 2-18:1), Golgi membrane (r_2367), EC 3.1.3.-, 3.1.3.4
   H2O + phosphatidate (1-18:1, 2-18:1) => phosphate + diglyceride (1-18:1, 2-18:1) + 2 H+  (Golgi membrane)
   Genes: LPP1 [YDR503C]
   Evidence: PMID 22345606
   Note: model.S(1640,1059) curated (PR #222)

104. DGPP phosphatase (1-16:0, 2-16:1), Golgi membrane (r_3232), EC 3.1.3.-, 3.1.3.4
   H2O + 1,2-diacylglycerol 3-diphosphate (1-16:0, 2-16:1) => phosphatidate (1-16:0, 2-16:1) + phosphate + 2 H+  (Golgi membrane)
   Genes: LPP1 [YDR503C]
   Evidence: PMID 22345606
   Note: model.S(1640,1906) curated (PR #222)

105. PA kinase (1-16:0, 2-16:1), Golgi membrane (r_3332)
   phosphatidate (1-16:0, 2-16:1) + H+ + ATP <=> ADP + 1,2-diacylglycerol 3-diphosphate (1-16:0, 2-16:1)  (Golgi membrane)
   Note: model.S(1640,2934) curated (PR #222)

106. DGPP phosphatase (1-16:1, 2-16:1), Golgi membrane (r_3233), EC 3.1.3.-, 3.1.3.4
   H2O + 1,2-diacylglycerol 3-diphosphate (1-16:1, 2-16:1) => phosphate + phosphatidate (1-16:1, 2-16:1) + 2 H+  (Golgi membrane)
   Genes: LPP1 [YDR503C]
   Evidence: PMID 22345606
   Note: model.S(1640,1907) curated (PR #222)

107. PA kinase (1-16:1, 2-16:1), Golgi membrane (r_3333)
   phosphatidate (1-16:1, 2-16:1) + H+ + ATP <=> ADP + 1,2-diacylglycerol 3-diphosphate (1-16:1, 2-16:1)  (Golgi membrane)
   Note: model.S(1640,2935) curated (PR #222)

108. DGPP phosphatase (1-18:0, 2-16:1), Golgi membrane (r_3234), EC 3.1.3.-, 3.1.3.4
   H2O + 1,2-diacylglycerol 3-diphosphate (1-18:0, 2-16:1) => phosphate + phosphatidate (1-18:0, 2-16:1) + 2 H+  (Golgi membrane)
   Genes: LPP1 [YDR503C]
   Evidence: PMID 22345606
   Note: model.S(1640,1908) curated (PR #222)

109. PA kinase (1-18:0, 2-16:1), Golgi membrane (r_3334)
   phosphatidate (1-18:0, 2-16:1) + H+ + ATP <=> ADP + 1,2-diacylglycerol 3-diphosphate (1-18:0, 2-16:1)  (Golgi membrane)
   Note: model.S(1640,2936) curated (PR #222)

110. DGPP phosphatase (1-18:1, 2-16:1), Golgi membrane (r_3235), EC 3.1.3.-, 3.1.3.4
   H2O + 1,2-diacylglycerol 3-diphosphate (1-18:1, 2-16:1) => phosphate + phosphatidate (1-18:1, 2-16:1) + 2 H+  (Golgi membrane)
   Genes: LPP1 [YDR503C]
   Evidence: PMID 22345606
   Note: model.S(1640,1909) curated (PR #222)

111. PA kinase (1-18:1, 2-16:1), Golgi membrane (r_3335)
   phosphatidate (1-18:1, 2-16:1) + H+ + ATP <=> ADP + 1,2-diacylglycerol 3-diphosphate (1-18:1, 2-16:1)  (Golgi membrane)
   Note: model.S(1640,2937) curated (PR #222)

112. DGPP phosphatase (1-16:0, 2-18:1), Golgi membrane (r_3236), EC 3.1.3.-, 3.1.3.4
   H2O + 1,2-diacylglycerol 3-diphosphate (1-16:0, 2-18:1) => phosphate + phosphatidate (1-16:0, 2-18:1) + 2 H+  (Golgi membrane)
   Genes: LPP1 [YDR503C]
   Evidence: PMID 22345606
   Note: model.S(1640,1910) curated (PR #222)

113. PA kinase (1-16:0, 2-18:1), Golgi membrane (r_3336)
   phosphatidate (1-16:0, 2-18:1) + H+ + ATP <=> ADP + 1,2-diacylglycerol 3-diphosphate (1-16:0, 2-18:1)  (Golgi membrane)
   Note: model.S(1640,2938) curated (PR #222)

114. DGPP phosphatase (1-16:1, 2-18:1), Golgi membrane (r_3237), EC 3.1.3.-, 3.1.3.4
   H2O + 1,2-diacylglycerol 3-diphosphate (1-16:1, 2-18:1) => phosphate + phosphatidate (1-16:1, 2-18:1) + 2 H+  (Golgi membrane)
   Genes: LPP1 [YDR503C]
   Evidence: PMID 22345606
   Note: model.S(1640,1911) curated (PR #222)

115. PA kinase (1-16:1, 2-18:1), Golgi membrane (r_3337)
   phosphatidate (1-16:1, 2-18:1) + H+ + ATP <=> ADP + 1,2-diacylglycerol 3-diphosphate (1-16:1, 2-18:1)  (Golgi membrane)
   Note: model.S(1640,2939) curated (PR #222)

116. DGPP phosphatase (1-18:0, 2-18:1), Golgi membrane (r_3238), EC 3.1.3.-, 3.1.3.4
   H2O + 1,2-diacylglycerol 3-diphosphate (1-18:0, 2-18:1) => phosphate + phosphatidate (1-18:0, 2-18:1) + 2 H+  (Golgi membrane)
   Genes: LPP1 [YDR503C]
   Evidence: PMID 22345606
   Note: model.S(1640,1912) curated (PR #222)

117. PA kinase (1-18:0, 2-18:1), Golgi membrane (r_3338)
   phosphatidate (1-18:0, 2-18:1) + H+ + ATP <=> ADP + 1,2-diacylglycerol 3-diphosphate (1-18:0, 2-18:1)  (Golgi membrane)
   Note: model.S(1640,2940) curated (PR #222)

118. DGPP phosphatase (1-18:1, 2-18:1), Golgi membrane (r_3239), EC 3.1.3.-, 3.1.3.4
   H2O + 1,2-diacylglycerol 3-diphosphate (1-18:1, 2-18:1) => phosphate + phosphatidate (1-18:1, 2-18:1) + 2 H+  (Golgi membrane)
   Genes: LPP1 [YDR503C]
   Evidence: PMID 22345606
   Note: model.S(1640,1913) curated (PR #222)

119. PA kinase (1-18:1, 2-18:1), Golgi membrane (r_3339)
   phosphatidate (1-18:1, 2-18:1) + H+ + ATP <=> ADP + 1,2-diacylglycerol 3-diphosphate (1-18:1, 2-18:1)  (Golgi membrane)
   Note: model.S(1640,2941) curated (PR #222)

Genes: YPR1, GRE3, GPP2, GPP1, SCT1, GPT2, ALE1, SLC1, TGL4, TGL5, PAH1, LPP1, ARE1, ARE2, DGA1